SRR9275485.asm1 (Gibbons-Lab/2021_microbiome_course_data): Transport, solvent extrusion
Organism: an organism or community that the file does not name
17 reactions and 7 genes.
The model file names no subsystems; reactions are grouped by the subsystem or pathway that their identifiers have in BiGG, VMH, KEGG or MetaCyc, so a group may be only a fragment of its pathway.

reaction | equation | compartment | EC | gene rule | PMID
APCt5: Ampicilin  transport out via proton antiport TtgABC system  cytoplasmexternal | Ampicillin [cytosol] + H+ [periplasm] => Ampicillin [extracellular space] + H+ [cytosol] | several | - | k141_28_7 or (k141_141_24 and k141_87_57 and k141_87_58) | -
APCt6: Ampicilin  transport out via proton antiport TtgABC system  periplasmexternal | Ampicillin [periplasm] + H+ [periplasm] => Ampicillin [extracellular space] + H+ [cytosol] | several | - | k141_28_7 or (k141_141_24 and k141_87_57 and k141_87_58) | -
CMt2ex: Chloramphenicol extrusion | Chloramphenicol [cytosol] + H+ [periplasm] => Chloramphenicol [extracellular space] + H+ [cytosol] | several | - | k141_28_7 or (k141_141_24 and k141_87_57 and k141_87_58) | -
CMtexabc: Chloramphenicol extrusion via ABC system | ATP [cytosol] + Chloramphenicol [cytosol] + H2O [cytosol] => ADP [cytosol] + Chloramphenicol [extracellular space] + H+ [cytosol] + Phosphate [cytosol] | several | - | k141_13_102 | -
FALDep: Formaldehyde extrusion pump | Formaldehyde [cytosol] + H+ [periplasm] => Formaldehyde [extracellular space] + H+ [cytosol] | several | - | k141_141_24 and k141_28_114 and k141_87_57 | -
FALDtpp2: Formaldehyde extrusion  pp | Formaldehyde [cytosol] + H+ [periplasm] => Formaldehyde [periplasm] + H+ [cytosol] | several | - | k141_46_49 | -
IND3ACtpp: Indole 3 acetic acid export  periplasm | H+ [periplasm] + Indole 3 acetate [cytosol] => H+ [cytosol] + Indole 3 acetate [periplasm] | several | - | - | -
INDOLEt5: Indole transport out via proton antiport  cytosolexternal | H+ [periplasm] + Indole [cytosol] => H+ [cytosol] + Indole [extracellular space] | several | - | k141_28_7 or (k141_141_24 and k141_87_57 and k141_87_58) | -
INDOLEt6: Indole transport out via proton antiport  periplasmexternal | H+ [periplasm] + Indole [periplasm] => H+ [cytosol] + Indole [extracellular space] | several | - | k141_28_7 or (k141_141_24 and k141_87_57 and k141_87_58) | -
MXYLt5: M xylene  transport out via proton antiport  cytosolexternal | H+ [periplasm] + M-Xylene [cytosol] => H+ [cytosol] + M-Xylene [extracellular space] | several | - | k141_28_7 or (k141_141_24 and k141_87_57 and k141_87_58) | -
MXYLt6: M xylene transport out via proton antiport  periplasmexternal | H+ [periplasm] + M-Xylene [periplasm] => H+ [cytosol] + M-Xylene [extracellular space] | several | - | k141_28_7 or (k141_141_24 and k141_87_57 and k141_87_58) | -
PEALtabc: Phenylethanol extrusiont via ABC system | ATP [cytosol] + H2O [cytosol] + Phenylethyl alcohol [cytosol] => ADP [cytosol] + H+ [cytosol] + Phenylethyl alcohol [extracellular space] + Phosphate [cytosol] | several | - | k141_13_102 | -
PXYLt5: P xylene  transport out via proton antiport  cytosolexternal | H+ [periplasm] + P-methyltoluene [cytosol] => H+ [cytosol] + P-methyltoluene [extracellular space] | several | - | k141_28_7 or (k141_141_24 and k141_87_57 and k141_87_58) | -
PXYLt6: P xylene transport out via proton antiport  periplasmexternal | H+ [periplasm] + P-methyltoluene [periplasm] => H+ [cytosol] + P-methyltoluene [extracellular space] | several | - | k141_28_7 or (k141_141_24 and k141_87_57 and k141_87_58) | -
TOLt5: Toluene  transport out via proton antiport  cytosolexternal | H+ [periplasm] + Toluene [cytosol] => H+ [cytosol] + Toluene [extracellular space] | several | - | k141_28_7 or (k141_141_24 and k141_87_57 and k141_87_58) | -
TOLt6: Toluene transport out via proton antiport  periplasmexternal | H+ [periplasm] + Toluene [periplasm] => H+ [cytosol] + Toluene [extracellular space] | several | - | k141_28_7 or (k141_141_24 and k141_87_57 and k141_87_58) | -
TTRCYCt5: Tetracycline transport via TtgABC  system | H+ [periplasm] + Tetracycline [cytosol] => H+ [cytosol] + Tetracycline [extracellular space] | several | - | k141_28_7 or (k141_141_24 and k141_87_57 and k141_87_58) | -